One subsystem of AGORA2 Campylobacter jejuni subsp jejuni 1798, a genome-scale metabolic model of Campylobacter jejuni subsp jejuni 1798, version 2.01: 99 reactions and 7 genes.

reaction | equation | compartment | EC | gene rule | PMID
2-methylpropionyl-ACPmalonyl-[acyl-carrier-protein] C-acyltransferase (decarboxylating) | 2-methylpropionyl-ACP,isobutyryl-ACP + H+ + Malonyl-[acyl-carrier protein] -> 4-methyl-3-oxo-pentanoyl-ACP + acyl carrier protein + CO2 | cytosol | 2.3.1.41 | CJE75_RS07180 and (CJE75_RS04465 or CJE75_RS00455) | -
4-methyl-3-oxo-pentanoyl-ACPNADP+ oxidoreductase | 4-methyl-3-oxo-pentanoyl-ACP + H+ + NADPH <-> 4-methyl-3-hydroxy-pentanoyl-ACP + NADP+ | cytosol | 1.1.1.100 | CJE75_RS07215 or CJE75_RS01280 | -
3-methylbutanoyl-ACPmalonyl-[acyl-carrier-protein] C-acyltransferase (decarboxylating) | 3-methylbutanoyl-ACP,isovaleryl-ACP + H+ + Malonyl-[acyl-carrier protein] -> 5-methyl-3-oxo-hexanoyl-ACP + acyl carrier protein + CO2 | cytosol | 2.3.1.41 | (CJE75_RS04465 or CJE75_RS00455) and CJE75_RS07180 | -
5-methyl-3-oxo-hexanoyl-ACPNADP+ oxidoreductase | 5-methyl-3-oxo-hexanoyl-ACP + H+ + NADPH <-> 5-methyl-3-hydroxy-hexanoyl-ACP + NADP+ | cytosol | 1.1.1.100 | CJE75_RS07215 or CJE75_RS01280 | -
5-methyl-3-hydroxy-hexanoyl-ACP hydro-lyase | 5-methyl-3-hydroxy-hexanoyl-ACP -> 5-methyl-trans-hex-2-enoyl-ACP + H2O | cytosol | 4.2.1.59 | - | -
5-methyl-trans-hex-2-enoyl-ACPNAD+ oxidoreductase (A-specific) | 5-methyl-trans-hex-2-enoyl-ACP + H+ + NADH -> 5-methyl-hexanoyl-ACP + NAD+ | cytosol | 1.3.1.9 | CJE75_RS05715 | -
5-methyl-hexanoyl-ACPmalonyl-[acyl-carrier-protein] C-acyltransferase (decarboxylating) | 5-methyl-hexanoyl-ACP + H+ + Malonyl-[acyl-carrier protein] -> 7-methyl-3-oxo-octanoyl-ACP + acyl carrier protein + CO2 | cytosol | 2.3.1.41 | CJE75_RS07180 and (CJE75_RS00455 or CJE75_RS04465) | -
7-methyl-3-oxo-octanoyl-ACPNADP+ oxidoreductase | 7-methyl-3-oxo-octanoyl-ACP + H+ + NADPH <-> 7-methyl-3-hydroxy-octanoyl-ACP + NADP+ | cytosol | 1.1.1.100 | CJE75_RS07215 or CJE75_RS01280 | -
7-methyl-3-hydroxy-octanoyl-ACP hydro-lyase | 7-methyl-3-hydroxy-octanoyl-ACP -> 7-methyl-trans-oct-2-enoyl-ACP + H2O | cytosol | 4.2.1.59 | - | -
7-methyl-trans-oct-2-enoyl-ACPNAD+ oxidoreductase (A-specific) | 7-methyl-trans-oct-2-enoyl-ACP + H+ + NADH -> 7-methyl-octanoyl-ACP + NAD+ | cytosol | 1.3.1.9 | CJE75_RS05715 | -
7-methyl-octanoyl-ACPmalonyl-[acyl-carrier-protein] C-acyltransferase (decarboxylating) | 7-methyl-octanoyl-ACP + H+ + Malonyl-[acyl-carrier protein] -> 9-methyl-3-oxo-decanoyl-ACP + acyl carrier protein + CO2 | cytosol | 2.3.1.41 | CJE75_RS07180 and (CJE75_RS00455 or CJE75_RS04465) | -
9-methyl-3-oxo-decanoyl-ACPNADP+ oxidoreductase | 9-methyl-3-oxo-decanoyl-ACP + H+ + NADPH <-> 9-methyl-3-hydroxy-decanoyl-ACP + NADP+ | cytosol | 1.1.1.100 | CJE75_RS07215 or CJE75_RS01280 | -
9-methyl-3-hydroxy-decanoyl-ACP hydro-lyase | 9-methyl-3-hydroxy-decanoyl-ACP -> 9-methyl-trans-dec-2-enoyl-ACP + H2O | cytosol | 4.2.1.59 | - | -
9-methyl-trans-dec-2-enoyl-ACPNAD+ oxidoreductase (A-specific) | 9-methyl-trans-dec-2-enoyl-ACP + H+ + NADH -> 9-methyl-decanoyl-ACP + NAD+ | cytosol | 1.3.1.9 | CJE75_RS05715 | -
9-methyl-decanoyl-ACPmalonyl-[acyl-carrier-protein] C-acyltransferase (decarboxylating) | 9-methyl-decanoyl-ACP + H+ + Malonyl-[acyl-carrier protein] -> 11-methyl-3-oxo-dodecanoyl-ACP + acyl carrier protein + CO2 | cytosol | 2.3.1.41 | (CJE75_RS00455 or CJE75_RS04465) and CJE75_RS07180 | -
11-methyl-3-oxo-dodecanoyl-ACPNADP+ oxidoreductase | 11-methyl-3-oxo-dodecanoyl-ACP + H+ + NADPH <-> 11-methyl-3-hydroxy-dodecanoyl-ACP + NADP+ | cytosol | 1.1.1.100 | CJE75_RS07215 or CJE75_RS01280 | -
11-methyl-3-hydroxy-dodecanoyl-ACP hydro-lyase | 11-methyl-3-hydroxy-dodecanoyl-ACP -> 11-methyl-trans-dodec-2-enoyl-ACP + H2O | cytosol | 4.2.1.59 | - | -
11-methyl-trans-dodec-2-enoyl-ACPNAD+ oxidoreductase (A-specific) | 11-methyl-trans-dodec-2-enoyl-ACP + H+ + NADH -> 11-methyl-dodecanoyl-ACP + NAD+ | cytosol | 1.3.1.9 | CJE75_RS05715 | -
11-methyl-dodecanoyl-ACPmalonyl-[acyl-carrier-protein] C-acyltransferase (decarboxylating) | 11-methyl-dodecanoyl-ACP + H+ + Malonyl-[acyl-carrier protein] -> 13-methyl-3-oxo-tetra-decanoyl-ACP + acyl carrier protein + CO2 | cytosol | 2.3.1.41 | CJE75_RS07180 and (CJE75_RS00455 or CJE75_RS04465) | -
13-methyl-3-oxo-tetra-decanoyl-ACPNADP+ oxidoreductase | 13-methyl-3-oxo-tetra-decanoyl-ACP + H+ + NADPH <-> 13-methyl-3-hydroxy-tetra-decanoyl-ACP + NADP+ | cytosol | 1.1.1.100 | CJE75_RS01280 or CJE75_RS07215 | -
13-methyl-3-hydroxy-tetra-decanoyl-ACP hydro-lyase | 13-methyl-3-hydroxy-tetra-decanoyl-ACP -> 13-methyl-trans-tetra-dec-2-enoyl-ACP + H2O | cytosol | 4.2.1.59 | - | -
13-methyl-trans-tetra-dec-2-enoyl-ACPNAD+ oxidoreductase (A-specific) | 13-methyl-trans-tetra-dec-2-enoyl-ACP + H+ + NADH -> 13-methyl-tetra-decanoyl-ACP + NAD+ | cytosol | 1.3.1.9 | CJE75_RS05715 | -
13-methyl-tetra-decanoyl-ACPmalonyl-[acyl-carrier-protein] C-acyltransferase (decarboxylating) | 13-methyl-tetra-decanoyl-ACP + H+ + Malonyl-[acyl-carrier protein] -> 15-methyl-3-oxo-hexa-decanoyl-ACP + acyl carrier protein + CO2 | cytosol | 2.3.1.41 | CJE75_RS07180 and (CJE75_RS04465 or CJE75_RS00455) | -
15-methyl-3-oxo-hexa-decanoyl-ACPNADP+ oxidoreductase | 15-methyl-3-oxo-hexa-decanoyl-ACP + H+ + NADPH <-> 15-methyl-3-hydroxy-hexa-decanoyl-ACP + NADP+ | cytosol | 1.1.1.100 | CJE75_RS01280 or CJE75_RS07215 | -
15-methyl-3-hydroxy-hexa-decanoyl-ACP hydro-lyase | 15-methyl-3-hydroxy-hexa-decanoyl-ACP -> 15-methyl-trans-hexa-dec-2-enoyl-ACP + H2O | cytosol | 4.2.1.59 | - | -
15-methyl-trans-hexa-dec-2-enoyl-ACPNAD+ oxidoreductase (A-specific) | 15-methyl-trans-hexa-dec-2-enoyl-ACP + H+ + NADH -> 15-methyl-hexa-decanoyl-ACP + NAD+ | cytosol | 1.3.1.9 | CJE75_RS05715 | -
4-methyl-3-oxo-hexanoyl-ACPmalonyl-[acyl-carrier-protein] C-acyltransferase (decarboxylating) | 2-methylbutanoyl-ACP,2-methylbutyryl-ACP + H+ + Malonyl-[acyl-carrier protein] -> 4-methyl-3-oxo-hexanoyl-ACP + acyl carrier protein + CO2 | cytosol | 2.3.1.41 | (CJE75_RS04465 or CJE75_RS00455) and CJE75_RS07180 | -
4-methyl-3-oxo-hexanoyl-ACPNADP+ oxidoreductase | 4-methyl-3-oxo-hexanoyl-ACP + H+ + NADPH <-> 4-methyl-3-hydroxy-hexanoyl-ACP + NADP+ | cytosol | 1.1.1.100 | CJE75_RS01280 or CJE75_RS07215 | -
4-methyl-3-hydroxy-hexanoyl-ACP hydro-lyase | 4-methyl-3-hydroxy-hexanoyl-ACP -> 4-methyl-trans-hex-2-enoyl-ACP + H2O | cytosol | 4.2.1.59 | - | -
4-methyl-trans-hex-2-enoyl-ACPNAD+ oxidoreductase (A-specific) | 4-methyl-trans-hex-2-enoyl-ACP + H+ + NADH -> 4-methyl-hexanoyl-ACP + NAD+ | cytosol | 1.3.1.9 | CJE75_RS05715 | -
4-methyl-hexanoyl-ACPmalonyl-[acyl-carrier-protein] C-acyltransferase (decarboxylating) | 4-methyl-hexanoyl-ACP + H+ + Malonyl-[acyl-carrier protein] -> 6-methyl-3-oxo-octanoyl-ACP + acyl carrier protein + CO2 | cytosol | 2.3.1.41 | (CJE75_RS04465 or CJE75_RS00455) and CJE75_RS07180 | -
6-methyl-3-oxo-octanoyl-ACPNADP+ oxidoreductase | 6-methyl-3-oxo-octanoyl-ACP + H+ + NADPH <-> 6-methyl-3-hydroxy-octanoyl-ACP + NADP+ | cytosol | 1.1.1.100 | CJE75_RS01280 or CJE75_RS07215 | -
6-methyl-3-hydroxy-octanoyl-ACP hydro-lyase | 6-methyl-3-hydroxy-octanoyl-ACP -> 6-methyl-trans-oct-2-enoyl-ACP + H2O | cytosol | 4.2.1.59 | - | -
6-methyl-trans-oct-2-enoyl-ACPNAD+ oxidoreductase (A-specific) | 6-methyl-trans-oct-2-enoyl-ACP + H+ + NADH -> 6-methyl-octanoyl-ACP + NAD+ | cytosol | 1.3.1.9 | CJE75_RS05715 | -
6-methyl-octanoyl-ACPmalonyl-[acyl-carrier-protein] C-acyltransferase (decarboxylating) | 6-methyl-octanoyl-ACP + H+ + Malonyl-[acyl-carrier protein] -> 8-methyl-3-oxo-decanoyl-ACP + acyl carrier protein + CO2 | cytosol | 2.3.1.41 | (CJE75_RS04465 or CJE75_RS00455) and CJE75_RS07180 | -
8-methyl-3-oxo-decanoyl-ACPNADP+ oxidoreductase | 8-methyl-3-oxo-decanoyl-ACP + H+ + NADPH <-> 8-methyl-3-hydroxy-decanoyl-ACP + NADP+ | cytosol | 1.1.1.100 | CJE75_RS07215 or CJE75_RS01280 | -
8-methyl-3-hydroxy-decanoyl-ACP hydro-lyase | 8-methyl-3-hydroxy-decanoyl-ACP -> 8-methyl-trans-dec-2-enoyl-ACP + H2O | cytosol | 4.2.1.59 | - | -
8-methyl-trans-dec-2-enoyl-ACPNAD+ oxidoreductase (A-specific) | 8-methyl-trans-dec-2-enoyl-ACP + H+ + NADH -> 8-methyl-decanoyl-ACP + NAD+ | cytosol | 1.3.1.9 | CJE75_RS05715 | -
8-methyl-decanoyl-ACPmalonyl-[acyl-carrier-protein] C-acyltransferase (decarboxylating) | 8-methyl-decanoyl-ACP + H+ + Malonyl-[acyl-carrier protein] -> 10-methyl-3-oxo-dodecanoyl-ACP + acyl carrier protein + CO2 | cytosol | 2.3.1.41 | CJE75_RS07180 and (CJE75_RS00455 or CJE75_RS04465) | -
10-methyl-3-oxo-dodecanoyl-ACPNADP+ oxidoreductase | 10-methyl-3-oxo-dodecanoyl-ACP + H+ + NADPH <-> 10-methyl-3-hydroxy-dodecanoyl-ACP + NADP+ | cytosol | 1.1.1.100 | CJE75_RS07215 or CJE75_RS01280 | -
10-methyl-3-hydroxy-dodecanoyl-ACP hydro-lyase | 10-methyl-3-hydroxy-dodecanoyl-ACP -> 10-methyl-trans-dodec-2-enoyl-ACP + H2O | cytosol | 4.2.1.59 | - | -
10-methyl-trans-dodec-2-enoyl-ACPNAD+ oxidoreductase (A-specific) | 10-methyl-trans-dodec-2-enoyl-ACP + H+ + NADH -> 10-methyl-dodecanoyl-ACP + NAD+ | cytosol | 1.3.1.9 | CJE75_RS05715 | -
10-methyl-dodecanoyl-ACPmalonyl-[acyl-carrier-protein] C-acyltransferase (decarboxylating) | 10-methyl-dodecanoyl-ACP + H+ + Malonyl-[acyl-carrier protein] -> 12-methyl-3-oxo-tetra-decanoyl-ACP + acyl carrier protein + CO2 | cytosol | 2.3.1.41 | CJE75_RS07180 and (CJE75_RS00455 or CJE75_RS04465) | -
12-methyl-3-oxo-tetra-decanoyl-ACPNADP+ oxidoreductase | 12-methyl-3-oxo-tetra-decanoyl-ACP + H+ + NADPH <-> 12-methyl-3-hydroxy-tetra-decanoyl-ACP + NADP+ | cytosol | 1.1.1.100 | CJE75_RS07215 or CJE75_RS01280 | -
12-methyl-3-hydroxy-tetra-decanoyl-ACP hydro-lyase | 12-methyl-3-hydroxy-tetra-decanoyl-ACP -> 12-methyl-trans-tetra-dec-2-enoyl-ACP + H2O | cytosol | 4.2.1.59 | - | -
12-methyl-trans-tetra-dec-2-enoyl-ACPNAD+ oxidoreductase (A-specific) | 12-methyl-trans-tetra-dec-2-enoyl-ACP + H+ + NADH -> 12-methyl-tetra-decanoyl-ACP + NAD+ | cytosol | 1.3.1.9 | CJE75_RS05715 | -
12-methyl-tetra-decanoyl-ACPmalonyl-[acyl-carrier-protein] C-acyltransferase (decarboxylating) | 12-methyl-tetra-decanoyl-ACP + H+ + Malonyl-[acyl-carrier protein] -> 14-methyl-3-oxo-hexa-decanoyl-ACP + acyl carrier protein + CO2 | cytosol | 2.3.1.41 | (CJE75_RS00455 or CJE75_RS04465) and CJE75_RS07180 | -
14-methyl-3-oxo-hexa-decanoyl-ACPNADP+ oxidoreductase | 14-methyl-3-oxo-hexa-decanoyl-ACP + H+ + NADPH <-> 14-methyl-3-hydroxy-hexa-decanoyl-ACP + NADP+ | cytosol | 1.1.1.100 | CJE75_RS07215 or CJE75_RS01280 | -
14-methyl-3-hydroxy-hexa-decanoyl-ACP hydro-lyase | 14-methyl-3-hydroxy-hexa-decanoyl-ACP -> 14-methyl-trans-hexa-dec-2-enoyl-ACP + H2O | cytosol | 4.2.1.59 | - | -
14-methyl-trans-hexa-dec-2-enoyl-ACPNAD+ oxidoreductase (A-specific) | 14-methyl-trans-hexa-dec-2-enoyl-ACP + H+ + NADH -> 14-methyl-hexa-decanoyl-ACP + NAD+ | cytosol | 1.3.1.9 | CJE75_RS05715 | -
10-methyl-trans-undec-2-enoyl-ACPNAD+ oxidoreductase (A-specific) | 10-methyl-trans-undec-2-enoyl-ACP + H+ + NADH -> 10-methyl-undecanoyl-ACP + NAD+ | cytosol | 1.3.1.9 | CJE75_RS05715 | -
10-methyl-undecanoyl-ACPmalonyl-[acyl-carrier-protein] C-acyltransferase (decarboxylating) | 10-methyl-undecanoyl-ACP + H+ + Malonyl-[acyl-carrier protein] -> 12-methyl-3-oxo-tridecanoyl-ACP + acyl carrier protein + CO2 | cytosol | 2.3.1.41 | (CJE75_RS00455 or CJE75_RS04465) and CJE75_RS07180 | -
12-methyl-3-oxo-tridecanoyl-ACPNADP+ oxidoreductase | 12-methyl-3-oxo-tridecanoyl-ACP + H+ + NADPH <-> 12-methyl-3-hydroxy-tridecanoyl-ACP + NADP+ | cytosol | 1.1.1.100 | CJE75_RS07215 or CJE75_RS01280 | -
12-methyl-trans-tridec-2-enoyl-ACPNAD+ oxidoreductase (A-specific) | 12-methyl-trans-tridec-2-enoyl-ACP + H+ + NADH -> 12-methyl-tridecanoyl-ACP + NAD+ | cytosol | 1.3.1.9 | CJE75_RS05715 | -
12-methyl-tridecanoyl-ACPmalonyl-[acyl-carrier-protein] C-acyltransferase (decarboxylating) | 12-methyl-tridecanoyl-ACP + H+ + Malonyl-[acyl-carrier protein] -> 14-methyl-3-oxo-pentadecanoyl-ACP + acyl carrier protein + CO2 | cytosol | 2.3.1.41 | CJE75_RS07180 and (CJE75_RS04465 or CJE75_RS00455) | -
14-methyl-3-oxo-pentadecanoyl-ACPNADP+ oxidoreductase | 14-methyl-3-oxo-pentadecanoyl-ACP + H+ + NADPH <-> 14-methyl-3-hydroxy-pentadecanoyl-ACP + NADP+ | cytosol | 1.1.1.100 | CJE75_RS07215 or CJE75_RS01280 | -
14-methyl-trans-pentadec-2-enoyl-ACPNAD+ oxidoreductase (A-specific) | 14-methyl-trans-pentadec-2-enoyl-ACP + H+ + NADH -> 14-methyl-pentadecanoyl-ACP + NAD+ | cytosol | 1.3.1.9 | CJE75_RS05715 | -
4-methyl-trans-pent-2-enoyl-ACPNAD+ oxidoreductase (A-specific) | 4-methyl-trans-pent-2-enoyl-ACP + H+ + NADH -> 4-methyl-pentanoyl-ACP + NAD+ | cytosol | 1.3.1.9 | CJE75_RS05715 | -
4-methyl-pentanoyl-ACPmalonyl-[acyl-carrier-protein] C-acyltransferase (decarboxylating) | 4-methyl-pentanoyl-ACP + H+ + Malonyl-[acyl-carrier protein] -> 6-methyl-3-oxo-heptanoyl-ACP + acyl carrier protein + CO2 | cytosol | 2.3.1.41 | CJE75_RS07180 and (CJE75_RS00455 or CJE75_RS04465) | -
6-methyl-3-oxo-heptanoyl-ACPNADP+ oxidoreductase | 6-methyl-3-oxo-heptanoyl-ACP + H+ + NADPH <-> 6-methyl-3-hydroxy-heptanoyl-ACP + NADP+ | cytosol | 1.1.1.100 | CJE75_RS01280 or CJE75_RS07215 | -
6-methyl-trans-hept-2-enoyl-ACPNAD+ oxidoreductase (A-specific) | 6-methyl-trans-hept-2-enoyl-ACP + H+ + NADH -> 6-methyl-heptanoyl-ACP + NAD+ | cytosol | 1.3.1.9 | CJE75_RS05715 | -
6-methyl-heptanoyl-ACPmalonyl-[acyl-carrier-protein] C-acyltransferase (decarboxylating) | 6-methyl-heptanoyl-ACP + H+ + Malonyl-[acyl-carrier protein] -> 8-methyl-3-oxo-nonanoyl-ACP + acyl carrier protein + CO2 | cytosol | 2.3.1.41 | CJE75_RS07180 and (CJE75_RS04465 or CJE75_RS00455) | -
8-methyl-3-oxo-nonanoyl-ACPNADP+ oxidoreductase | 8-methyl-3-oxo-nonanoyl-ACP + H+ + NADPH <-> 8-methyl-3-hydroxy-nonanoyl-ACP + NADP+ | cytosol | 1.1.1.100 | CJE75_RS07215 or CJE75_RS01280 | -
8-methyl-trans-non-2-enoyl-ACPNAD+ oxidoreductase (A-specific) | 8-methyl-trans-non-2-enoyl-ACP + H+ + NADH -> 8-methyl-nonanoyl-ACP + NAD+ | cytosol | 1.3.1.9 | CJE75_RS05715 | -
8-methyl-nonanoyl-ACPmalonyl-[acyl-carrier-protein] C-acyltransferase (decarboxylating) | 8-methyl-nonanoyl-ACP + H+ + Malonyl-[acyl-carrier protein] -> 10-methyl-3-oxo-undecanoyl-ACP + acyl carrier protein + CO2 | cytosol | 2.3.1.41 | (CJE75_RS00455 or CJE75_RS04465) and CJE75_RS07180 | -
10-methyl-3-oxo-undecanoyl-ACPNADP+ oxidoreductase | 10-methyl-3-oxo-undecanoyl-ACP + H+ + NADPH <-> 10-methyl-3-hydroxy-undecanoyl-ACP + NADP+ | cytosol | 1.1.1.100 | CJE75_RS07215 or CJE75_RS01280 | -
beta-ketoacyl-ACP synthase | Acetyl-ACP + H+ + Malonyl-[acyl-carrier protein] -> acyl carrier protein + Acetoacetyl-ACP + CO2 | cytosol | 2.3.1.41 | (CJE75_RS00455 or CJE75_RS04465) and CJE75_RS07180 | -
3-oxoacyl-[acyl-carrier-protein] reductase (n-C4:0) | Acetoacetyl-ACP + H+ + NADPH <-> (3R)-3-Hydroxyacyl-[acyl-carrier protein] + NADP+ | cytosol | 1.1.1.100 | (CJE75_RS07215 or CJE75_RS01280) or WP_002893819.1 | -
3-hydroxyacyl-[acyl-carrier-protein] dehydratase (n-C4:0) | (3R)-3-Hydroxyacyl-[acyl-carrier protein] -> But-2-enoyl-[acyl-carrier protein] + H2O | cytosol | 4.2.1.59 | - | -
enoyl-[acyl-carrier-protein] reductase (NADH) (n-C4:0) | But-2-enoyl-[acyl-carrier protein] + H+ + NADH -> Butyryl-ACP (n-C4:0ACP) + NAD+ | cytosol | 1.3.1.9 | CJE75_RS05715 | -
3-oxoacyl-[acyl-carrier-protein] synthase (n-C6:0) | Butyryl-ACP (n-C4:0ACP) + H+ + Malonyl-[acyl-carrier protein] -> 3-Oxohexanoyl-[acyl-carrier protein] + acyl carrier protein + CO2 | cytosol | 2.3.1.41 | CJE75_RS07180 and (CJE75_RS00455 or CJE75_RS04465) | -
3-oxoacyl-[acyl-carrier-protein] reductase (n-C6:0) | 3-Oxohexanoyl-[acyl-carrier protein] + H+ + NADPH <-> (R)-3-Hydroxyhexanoyl-[acyl-carrier protein] + NADP+ | cytosol | 1.1.1.100 | (CJE75_RS01280 or CJE75_RS07215) or WP_002893819.1 | -
3-hydroxyacyl-[acyl-carrier-protein] dehydratase (n-C6:0) | (R)-3-Hydroxyhexanoyl-[acyl-carrier protein] -> H2O + trans-Hex-2-enoyl-[acyl-carrier protein] | cytosol | 4.2.1.59 | - | -
enoyl-[acyl-carrier-protein] reductase (NADH) (n-C6:0) | H+ + NADH + trans-Hex-2-enoyl-[acyl-carrier protein] -> Hexanoyl-ACP (n-C6:0ACP) + NAD+ | cytosol | 1.3.1.9 | CJE75_RS05715 | -
3-oxoacyl-[acyl-carrier-protein] synthase (n-C8:0) | H+ + Hexanoyl-ACP (n-C6:0ACP) + Malonyl-[acyl-carrier protein] -> 3-Oxooctanoyl-[acyl-carrier protein] + acyl carrier protein + CO2 | cytosol | 2.3.1.41 | (CJE75_RS04465 or CJE75_RS00455) and CJE75_RS07180 | -
3-oxoacyl-[acyl-carrier-protein] reductase (n-C8:0) | 3-Oxooctanoyl-[acyl-carrier protein] + H+ + NADPH <-> (R)-3-Hydroxyoctanoyl-[acyl-carrier protein] + NADP+ | cytosol | 1.1.1.100 | (CJE75_RS01280 or CJE75_RS07215) or WP_002893819.1 | -
3-hydroxyacyl-[acyl-carrier-protein] dehydratase (n-C8:0) | (R)-3-Hydroxyoctanoyl-[acyl-carrier protein] -> H2O + trans-Oct-2-enoyl-[acyl-carrier protein] | cytosol | 4.2.1.59 | - | -
enoyl-[acyl-carrier-protein] reductase (NADH) (n-C8:0) | H+ + NADH + trans-Oct-2-enoyl-[acyl-carrier protein] -> NAD+ + Octanoyl-ACP (n-C8:0ACP) | cytosol | 1.3.1.9 | CJE75_RS05715 | -
3-oxoacyl-[acyl-carrier-protein] synthase (n-C10:0) | H+ + Malonyl-[acyl-carrier protein] + Octanoyl-ACP (n-C8:0ACP) -> 3-Oxodecanoyl-[acyl-carrier protein] + acyl carrier protein + CO2 | cytosol | 2.3.1.41 | CJE75_RS07180 and (CJE75_RS00455 or CJE75_RS04465) | -
3-oxoacyl-[acyl-carrier-protein] reductase (n-C10:0) | 3-Oxodecanoyl-[acyl-carrier protein] + H+ + NADPH <-> (R)-3-Hydroxydecanoyl-[acyl-carrier protein] + NADP+ | cytosol | 1.1.1.100 | (CJE75_RS01280 or CJE75_RS07215) or WP_002893819.1 | -
3-hydroxyacyl-[acyl-carrier-protein] dehydratase (n-C10:0) | (R)-3-Hydroxydecanoyl-[acyl-carrier protein] -> H2O + trans-Dec-2-enoyl-[acyl-carrier protein] | cytosol | 4.2.1.59 | - | -
enoyl-[acyl-carrier-protein] reductase (NADH) (n-C10:0) | H+ + NADH + trans-Dec-2-enoyl-[acyl-carrier protein] -> Decanoyl-ACP (n-C10:0ACP) + NAD+ | cytosol | 1.3.1.9 | CJE75_RS05715 | -
3-oxoacyl-[acyl-carrier-protein] synthase (n-C12:0) | Decanoyl-ACP (n-C10:0ACP) + H+ + Malonyl-[acyl-carrier protein] -> 3-Oxododecanoyl-[acyl-carrier protein] + acyl carrier protein + CO2 | cytosol | 2.3.1.41 | (CJE75_RS04465 or CJE75_RS00455) and CJE75_RS07180 | -
3-oxoacyl-[acyl-carrier-protein] reductase (n-C12:0) | 3-Oxododecanoyl-[acyl-carrier protein] + H+ + NADPH <-> (R)-3-Hydroxydodecanoyl-[acyl-carrier protein] + NADP+ | cytosol | 1.1.1.100 | (CJE75_RS01280 or CJE75_RS07215) or WP_002893819.1 | -
3-hydroxyacyl-[acyl-carrier-protein] dehydratase (n-C12:0) | (R)-3-Hydroxydodecanoyl-[acyl-carrier protein] -> H2O + trans-Dodec-2-enoyl-[acyl-carrier protein] | cytosol | 4.2.1.59 | - | -
enoyl-[acyl-carrier-protein] reductase (NADH) (n-C12:0) | H+ + NADH + trans-Dodec-2-enoyl-[acyl-carrier protein] -> Dodecanoyl-ACP (n-C12:0ACP) + NAD+ | cytosol | 1.3.1.9 | CJE75_RS05715 | -
3-oxoacyl-[acyl-carrier-protein] synthase (n-C14:0) | Dodecanoyl-ACP (n-C12:0ACP) + H+ + Malonyl-[acyl-carrier protein] -> 3-Oxotetradecanoyl-[acyl-carrier protein] + acyl carrier protein + CO2 | cytosol | 2.3.1.41 | CJE75_RS07180 and (CJE75_RS04465 or CJE75_RS00455) | -
3-oxoacyl-[acyl-carrier-protein] reductase (n-C14:0) | 3-Oxotetradecanoyl-[acyl-carrier protein] + H+ + NADPH <-> (R)-3-Hydroxytetradecanoyl-[acyl-carrier protein] + NADP+ | cytosol | 1.1.1.100 | (CJE75_RS01280 or CJE75_RS07215) or WP_002893819.1 | -
3-hydroxyacyl-[acyl-carrier-protein] dehydratase (n-C14:0) | (R)-3-Hydroxytetradecanoyl-[acyl-carrier protein] -> H2O + trans-Tetradec-2-enoyl-[acyl-carrier protein] | cytosol | 4.2.1.59 | - | -
enoyl-[acyl-carrier-protein] reductase (NADH) (n-C14:0) | H+ + NADH + trans-Tetradec-2-enoyl-[acyl-carrier protein] -> Myristoyl-ACP (n-C14:0ACP) + NAD+ | cytosol | 1.3.1.9 | CJE75_RS05715 | -
3-oxoacyl-[acyl-carrier-protein] synthase (n-C16:0) | H+ + Malonyl-[acyl-carrier protein] + Myristoyl-ACP (n-C14:0ACP) -> 3-Oxohexadecanoyl-[acyl-carrier protein] + acyl carrier protein + CO2 | cytosol | 2.3.1.41 | (CJE75_RS04465 or CJE75_RS00455) and CJE75_RS07180 | -
3-oxoacyl-[acyl-carrier-protein] reductase (n-C16:0) | 3-Oxohexadecanoyl-[acyl-carrier protein] + H+ + NADPH <-> R-3-hydroxypalmitoyl-[acyl-carrier protein] + NADP+ | cytosol | 1.1.1.100 | (CJE75_RS01280 or CJE75_RS07215) or WP_002893819.1 | -
3-hydroxyacyl-[acyl-carrier-protein] dehydratase (n-C16:0) | R-3-hydroxypalmitoyl-[acyl-carrier protein] -> H2O + trans-Hexadec-2-enoyl-[acyl-carrier protein] | cytosol | 4.2.1.59 | - | -
enoyl-[acyl-carrier-protein] reductase (NADH) (n-C16:0) | H+ + NADH + trans-Hexadec-2-enoyl-[acyl-carrier protein] -> NAD+ + Palmitoyl-ACP (n-C16:0ACP) | cytosol | 1.3.1.9 | CJE75_RS05715 | -
3-oxoacyl-[acyl-carrier-protein] synthase (n-C18:0) | H+ + Malonyl-[acyl-carrier protein] + Palmitoyl-ACP (n-C16:0ACP) -> 3-Oxooctadecanoyl-[acyl-carrier protein] + acyl carrier protein + CO2 | cytosol | 2.3.1.41 | CJE75_RS07180 and (CJE75_RS00455 or CJE75_RS04465) | -
3-oxoacyl-[acyl-carrier-protein] reductase (n-C18:0) | 3-Oxooctadecanoyl-[acyl-carrier protein] + H+ + NADPH <-> (R)-3-Hydroxyoctadecanoyl-[acyl-carrier protein] + NADP+ | cytosol | 1.1.1.100 | CJE75_RS01280 or CJE75_RS07215 | -
3-hydroxyacyl-[acyl-carrier-protein] dehydratase (n-C18:0) | (R)-3-Hydroxyoctadecanoyl-[acyl-carrier protein] -> H2O + trans-octadec-2-enoyl-[acyl-carrier protein] | cytosol | 4.2.1.59 | - | -
enoyl-[acyl-carrier-protein] reductase (NADH) (n-C18:0) | H+ + NADH + trans-octadec-2-enoyl-[acyl-carrier protein] -> NAD+ + Octadecanoyl-ACP (n-C18:0ACP) | cytosol | 1.3.1.9 | CJE75_RS05715 | -
Fatty Acid Synthase Polyunsaturated Fatty Acid Biosynthesis | 3-Oxostearoyl-ACP + H+ + NADPH -> 3-Hydroxystearoyl-ACP + NADP+ | cytosol | 2.3.1.85 | WP_002893819.1 | -

Genes: CJE75_RS01280, CJE75_RS07215, WP_002893819.1, CJE75_RS07180, CJE75_RS00455, CJE75_RS04465, CJE75_RS05715

Subsystem: Fatty acid synthesis